# Valine, leucine and isoleucine degradation - Photorhabdus laumondii subsp. laumondii DSPV002N
KEGG pathway plum00280
Organism: Photorhabdus laumondii subsp. laumondii DSPV002N (Prokaryotes > Bacteria > Enterobacteria > Photorhabdus)
Genes are placed on KEGG's reference pathway by orthology. The organism may not use every step.
Only part of this genome's gene assignments is listed here.
Class: Metabolism > Amino acid metabolism

## Reactions
* L-Leucine <=> 4-Methyl-2-oxopentanoate. L-Leucine + 2-Oxoglutarate <=> 4-Methyl-2-oxopentanoate + L-Glutamate (R01090, EC 2.6.1.42). Catalysed by branched-chain amino acid aminotransferase: A4R40_07235, A4R40_15195, A4R40_23230.
* 4-Methyl-2-oxopentanoate + Thiamin diphosphate => 3-Methyl-1-hydroxybutyl-ThPP. 4-Methyl-2-oxopentanoate + Thiamin diphosphate <=> 3-Methyl-1-hydroxybutyl-ThPP + CO2 (R07601, EC 1.2.4.4). Catalysed by 2-oxoisovalerate dehydrogenase E1 component: A4R40_09435, A4R40_13935.
* 3-Methyl-1-hydroxybutyl-ThPP + Enzyme N6-(lipoyl)lysine <=> [Dihydrolipoyllysine-residue (2-methylpropanoyl)transferase] S-(3-methylbutanoyl)dihydrolipoyllysine + Thiamin diphosphate (R07602, EC 1.2.4.4). Catalysed by 2-oxoisovalerate dehydrogenase E1 component: A4R40_09435, A4R40_13935.
* Enzyme N6-(dihydrolipoyl)lysine => Enzyme N6-(lipoyl)lysine. Enzyme N6-(dihydrolipoyl)lysine + NAD+ <=> Enzyme N6-(lipoyl)lysine + NADH + H+ (R07618, EC 1.8.1.4). Catalysed by dihydrolipoyl dehydrogenase: A4R40_17990.
* 3-Methylbutanoyl-CoA => 3-Methylcrotonyl-CoA. 3-Methylbutanoyl-CoA + FAD <=> 3-Methylcrotonyl-CoA + FADH2 (R04095, EC 1.3.8.7). Catalysed by acyl-CoA dehydrogenase: A4R40_03805.
* Propanoyl-CoA => (S)-Methylmalonyl-CoA. ATP + Propanoyl-CoA + HCO3- <=> ADP + Orthophosphate + (S)-Methylmalonyl-CoA (R01859, EC 6.4.1.3). Catalysed by acetyl-CoA/propionyl-CoA/long-chain acyl-CoA carboxylase, biotin carboxylase, biotin carboxyl carrier protein: A4R40_21345.
* 3-Methyl-2-oxobutanoic acid + Thiamin diphosphate => 2-Methyl-1-hydroxypropyl-ThPP. 3-Methyl-2-oxobutanoic acid + Thiamin diphosphate <=> 2-Methyl-1-hydroxypropyl-ThPP + CO2 (R07599, EC 1.2.4.4). Catalysed by 2-oxoisovalerate dehydrogenase E1 component: A4R40_09435, A4R40_13935.
* 2-Methyl-1-hydroxypropyl-ThPP + Enzyme N6-(lipoyl)lysine <=> [Dihydrolipoyllysine-residue (2-methylpropanoyl)transferase] S-(2-methylpropanoyl)dihydrolipoyllysine + Thiamin diphosphate (R07600, EC 1.2.4.4). Catalysed by 2-oxoisovalerate dehydrogenase E1 component: A4R40_09435, A4R40_13935.
* (S)-3-Methyl-2-oxopentanoic acid + Thiamin diphosphate => 2-Methyl-1-hydroxybutyl-ThPP. (S)-3-Methyl-2-oxopentanoic acid + Thiamin diphosphate <=> 2-Methyl-1-hydroxybutyl-ThPP + CO2 (R07603, EC 1.2.4.4). Catalysed by 2-oxoisovalerate dehydrogenase E1 component: A4R40_09435, A4R40_13935.
* Enzyme N6-(lipoyl)lysine + 2-Methyl-1-hydroxybutyl-ThPP => [Dihydrolipoyllysine-residue (2-methylpropanoyl)transferase] S-(2-methylbutanoyl)dihydrolipoyllysine + Thiamin diphosphate. 2-Methyl-1-hydroxybutyl-ThPP + Enzyme N6-(lipoyl)lysine <=> [Dihydrolipoyllysine-residue (2-methylpropanoyl)transferase] S-(2-methylbutanoyl)dihydrolipoyllysine + Thiamin diphosphate (R07604, EC 1.2.4.4). Catalysed by 2-oxoisovalerate dehydrogenase E1 component: A4R40_09435, A4R40_13935.
* (S)-2-Methylbutanoyl-CoA => 2-Methylbut-2-enoyl-CoA. (S)-2-Methylbutanoyl-CoA + Acceptor <=> 2-Methylbut-2-enoyl-CoA + Reduced acceptor (R03172, EC 1.3.8.7). Catalysed by acyl-CoA dehydrogenase: A4R40_03805.
* 2-Methylbut-2-enoyl-CoA => (2S,3S)-3-Hydroxy-2-methylbutanoyl-CoA. (2S,3S)-3-Hydroxy-2-methylbutanoyl-CoA <=> 2-Methylbut-2-enoyl-CoA + H2O (R04204, EC 4.2.1.17). Catalysed by 3-hydroxyacyl-CoA dehydrogenase / enoyl-CoA hydratase / 3-hydroxybutyryl-CoA epimerase: fadJ (A4R40_15980); 3-hydroxyacyl-CoA dehydrogenase / enoyl-CoA hydratase / 3-hydroxybutyryl-CoA epimerase / enoyl-CoA isomerase: fadB (A4R40_21835).
* (2S,3S)-3-Hydroxy-2-methylbutanoyl-CoA <=> 2-Methylacetoacetyl-CoA. (2S,3S)-3-Hydroxy-2-methylbutanoyl-CoA + NAD+ <=> 2-Methylacetoacetyl-CoA + NADH + H+ (R04203, EC 1.1.1.35). Catalysed by 3-hydroxyacyl-CoA dehydrogenase / enoyl-CoA hydratase / 3-hydroxybutyryl-CoA epimerase: fadJ; 3-hydroxyacyl-CoA dehydrogenase / enoyl-CoA hydratase / 3-hydroxybutyryl-CoA epimerase / enoyl-CoA isomerase: fadB.
* 2-Methylacetoacetyl-CoA => Propanoyl-CoA + Acetyl-CoA. Propanoyl-CoA + Acetyl-CoA <=> CoA + 2-Methylacetoacetyl-CoA (R00927, EC 2.3.1.16). Catalysed by acetyl-CoA acyltransferase: A4R40_15985, fadA (A4R40_21840).
* Acetyl-CoA <=> Acetoacetyl-CoA. 2 Acetyl-CoA <=> CoA + Acetoacetyl-CoA (R00238, EC 2.3.1.16). Catalysed by acetyl-CoA acyltransferase: A4R40_15985, fadA.
* 2-Methylpropanoyl-CoA => 2-Methylprop-2-enoyl-CoA. 2-Methylpropanoyl-CoA + Acceptor <=> 2-Methylprop-2-enoyl-CoA + Reduced acceptor (R02661, EC 1.3.8.7). Catalysed by acyl-CoA dehydrogenase: A4R40_03805.
* 2-Methylprop-2-enoyl-CoA => (S)-3-Hydroxyisobutyryl-CoA. 2-Methylprop-2-enoyl-CoA + H2O <=> (S)-3-Hydroxyisobutyryl-CoA (R04224, EC 4.2.1.17). Catalysed by 3-hydroxyacyl-CoA dehydrogenase / enoyl-CoA hydratase / 3-hydroxybutyryl-CoA epimerase: fadJ; 3-hydroxyacyl-CoA dehydrogenase / enoyl-CoA hydratase / 3-hydroxybutyryl-CoA epimerase / enoyl-CoA isomerase: fadB.
* (S)-Methylmalonate semialdehyde => Methylmalonate. (S)-Methylmalonate semialdehyde + NAD+ + H2O <=> Methylmalonate + NADH + H+ (R03869, EC 1.2.1.3). Catalysed by aldehyde dehydrogenase (NAD+): A4R40_00705, A4R40_18610.
* 3-Methylcrotonyl-CoA <=> 3-Hydroxyisovaleryl-CoA. 3-Hydroxyisovaleryl-CoA <=> 3-Methylcrotonyl-CoA + H2O (R04137, EC 4.2.1.17). Catalysed by 3-hydroxyacyl-CoA dehydrogenase / enoyl-CoA hydratase / 3-hydroxybutyryl-CoA epimerase: fadJ; 3-hydroxyacyl-CoA dehydrogenase / enoyl-CoA hydratase / 3-hydroxybutyryl-CoA epimerase / enoyl-CoA isomerase: fadB.
* L-Valine <=> 3-Methyl-2-oxobutanoic acid. L-Valine + 2-Oxoglutarate <=> 3-Methyl-2-oxobutanoic acid + L-Glutamate (R01214, EC 2.6.1.42). Catalysed by branched-chain amino acid aminotransferase: A4R40_07235, A4R40_15195, A4R40_23230.
* 2-Methyl-3-oxopropanoate => Propanoyl-CoA. 2-Methyl-3-oxopropanoate + CoA + NAD+ <=> Propanoyl-CoA + CO2 + NADH + H+ (R00922, EC 1.2.1.27). Catalysed by malonate-semialdehyde dehydrogenase (acetylating) / methylmalonate-semialdehyde dehydrogenase: A4R40_09060.
* L-Isoleucine <=> (S)-3-Methyl-2-oxopentanoic acid. L-Isoleucine + 2-Oxoglutarate <=> (S)-3-Methyl-2-oxopentanoic acid + L-Glutamate (R02199, EC 2.6.1.42). Catalysed by branched-chain amino acid aminotransferase: A4R40_07235, A4R40_15195, A4R40_23230.
* L-3-Aminoisobutanoate <=> (S)-Methylmalonate semialdehyde. L-Alanine + (S)-Methylmalonate semialdehyde <=> Pyruvate + L-3-Aminoisobutanoate (R04187, EC 2.6.1.18). Catalysed by beta-alanine--pyruvate transaminase: A4R40_11320.
